ModelinRefCondition_pre6a (SystemsBioinformatics/cbmpy): Valine, leucine, and isoleucine metabolism
Organism: an organism or community that the file does not name
14 reactions.
The model file names no subsystems; reactions are grouped by the subsystem or pathway that their identifiers have in BiGG, VMH, KEGG or MetaCyc, so a group may be only a fragment of its pathway.

- NAD+ + 3-Carboxy-2-hydroxy-4-methylpentanoate => H+ + NADH + 3-Carboxy-4-methyl-2-oxopentanoate in the cytosol. 3-isopropylmalate dehydrogenase reversible (EC 1.1.1.85), no gene assigned.
- H+ + 3-Carboxy-4-methyl-2-oxopentanoate => CO2 + 4-Methyl-2-oxopentanoate in the cytosol. 2-Oxo-4-methyl-3-carboxypentanoate decarboxylation (EC 1.1.1.85), no gene assigned.
- L-Glutamate + 4-Methyl-2-oxopentanoate => 2-Oxoglutarate + L-Leucine in the cytosol. leucine transaminase (irreversible) (EC 2.6.1.42, 2.6.1.6, 2.6.1.67), no gene assigned.
- 2-Oxoglutarate + L-Valine <=> L-Glutamate + 3-Methyl-2-oxobutanoate in the cytosol. valine transaminase (EC 2.6.1.42, 2.6.1.6), no gene assigned.
- H2O + Acetyl-CoA + 3-Methyl-2-oxobutanoate => H+ + CoA + 3-Carboxy-3-hydroxy-4-methylpentanoate in the cytosol. 2-isopropylmalate synthase (EC 2.3.3.13), no gene assigned.
- H2O + 2-Isopropylmaleate <=> 3-Carboxy-3-hydroxy-4-methylpentanoate in the cytosol. 2-isopropylmalate hydratase (EC 4.2.1.33), no gene assigned.
- 2-Oxoglutarate + L-Leucine <=> L-Glutamate + 4-Methyl-2-oxopentanoate in the cytosol. leucine transaminase (EC 2.6.1.42, 2.6.1.6, 2.6.1.67), no gene assigned.
- 2-Oxoglutarate + L-Isoleucine <=> L-Glutamate + (S)-3-Methyl-2-oxopentanoate in the cytosol. isoleucine transaminase (EC 2.6.1.42), no gene assigned.
- (R)-2,3-Dihydroxy-3-methylpentanoate => H2O + (S)-3-Methyl-2-oxopentanoate in the cytosol. Dihydroxy-acid dehydratase (2,3-dihydroxy-3-methylpentanoate) (EC 4.2.1.9), no gene assigned.
- H+ + 2 Pyruvate => CO2 + (S)-2-Acetolactate in the cytosol. acetolactate synthase (EC 2.2.1.6), no gene assigned.
- L-Threonine => Ammonium + 2-Oxobutanoate in the cytosol. L-threonine deaminase (EC 4.3.1.19), no gene assigned.
- H+ + Pyruvate + 2-Oxobutanoate => CO2 + (S)-2-Aceto-2-hydroxybutanoate in the cytosol. 2-aceto-2-hydroxybutanoate synthase (EC 2.2.1.6), no gene assigned.
- 3-Carboxy-2-hydroxy-4-methylpentanoate <=> H2O + 2-Isopropylmaleate in the cytosol. 3-isopropylmalate dehydratase (EC 4.2.1.33), no gene assigned.
- (R)-2,3-Dihydroxy-3-methylbutanoate => H2O + 3-Methyl-2-oxobutanoate in the cytosol. dihydroxy-acid dehydratase (2,3-dihydroxy-3-methylbutanoate) (EC 4.2.1.9), no gene assigned.